Cholesterol degradation in an organism or community that the file does not name
Subsystem of SRR9275180.asm1 (Gibbons-Lab/2021_microbiome_course_data), a genome-scale metabolic model of an organism or community that the file does not name. It holds 29 reactions and 2 genes.
The model file names no subsystems; reactions are grouped by the subsystem or pathway that their identifiers have in BiGG, VMH, KEGG or MetaCyc, so a group may be only a fragment of its pathway.

1. MNXR19104 (CHOL1)
   Chsterol c + NAD+ → Cholest-4-en-3-one + H+ + NADH  (cytosol)
   Genes: k141_38_6

2. MNXR19061 (CYP1)
   Cholest-4-en-3-one + NADH + O2 → H+ + H2O + 26-Hydroxycholest-4-en-3-one + NAD+  (cytosol)

3. CYP2
   26-Hydroxycholest-4-en-3-one + NAD+ → H+ + NADH + 26-Oxocholest-4-en-3-one  (cytosol)

4. CYP3
   H+ + NADH + O2 + 26-Oxocholest-4-en-3-one → 26-Carboxycholest-4-en-3-one + H2O + NAD+  (cytosol)

5. MNXR86378 (FADD17)
   ATP + 26-Carboxycholest-4-en-3-one + CoA + 3 H+ → ADP + CoA-cholest-4-en-3-one C8 side chain + Phosphate  (cytosol)

6. MNXR87732 (FADE281)
   CoA-cholest-4-en-3-one C8 side chain + FAD → CoA-24-ene-cholest-4-en-3-one C8 side chain + FADH2  (cytosol)

7. ECHA191
   CoA-24-ene-cholest-4-en-3-one C8 side chain + H2O ⇌ CoA-24-hydroxy-cholest-4-en-3-one C8 side chain  (cytosol)

8. FADB2
   CoA-24-hydroxy-cholest-4-en-3-one C8 side chain + NAD+ → H+ + NADH + CoA-24-one-cholest-4-en-3-one C8 side chain  (cytosol)

9. MNXR76950 (FADE51)
   CoA + CoA-24-one-cholest-4-en-3-one C8 side chain → CoA-cholest-4-en-3-one C5 side chain + Propanoyl-CoA  (cytosol)

10. MNXR87732 (CHOLCOA)
   CoA-cholest-4-en-3-one C5 side chain + FAD → CoA-22-ene-cholest-4-en-3-one C5 side chain + FADH2  (cytosol)

11. ECHA192
   CoA-22-ene-cholest-4-en-3-one C5 side chain + H2O ⇌ CoA-22-hydroxy-cholest-4-en-3-one C5 side chain  (cytosol)

12. FADB3
   CoA-22-hydroxy-cholest-4-en-3-one C5 side chain + NAD+ → H+ + NADH + CoA-22-one-cholest-4-en-3-one C5 side chain  (cytosol)

13. MNXR22325 (FADE52)
   CoA + CoA-22-one-cholest-4-en-3-one C5 side chain → Acetyl-CoA + CoA-cholest-4-en-3-one C3 side chain  (cytosol)

14. MNXR87738 (FADE282)
   CoA-cholest-4-en-3-one C3 side chain + FAD + H+ → CoA-20-ene-cholest-4-en-3-one C5 side chain + FADH2  (cytosol)

15. ECHA193
   CoA-20-ene-cholest-4-en-3-one C5 side chain + H2O ⇌ CoA-20-hydroxy-cholest-4-en-3-one C5 side chain  (cytosol)

16. MNXR76960 (PRCOA1)
   CoA-20-hydroxy-cholest-4-en-3-one C5 side chain → Androst-4-ene-3,17-dione + 4 H+ + Propanoyl-CoA  (cytosol)

17. MNXR85993 (KSTD)
   Androst-4-ene-3,17-dione + NAD+ → Androsta-1,4-diene-3,17-dione + H+ + NADH  (cytosol)

18. R09860 (KSH)
   Androsta-1,4-diene-3,17-dione + H+ + NADH + O2 → 9alpha-Hydroxyandrosta-1,4-diene-3,17-dione + H2O + NAD+  (cytosol)

19. MNXR19078 (3HSA)
   9alpha-Hydroxyandrosta-1,4-diene-3,17-dione → Secophenol  (cytosol)

20. MNXR75761 (HSA)
   Secophenol + Reduced FMN + O2 → 3,4-Dihydroxy-9,10-secoandrosta-1,3,5(10)-triene-9,17-dione + FMN C17H19N4O9P + H2O  (cytosol)

21. R04597 (HSAC)
   3,4-Dihydroxy-9,10-secoandrosta-1,3,5(10)-triene-9,17-dione + O2 → 9,10-disecoandrosta-1(10),2-dien-4-oate  (cytosol)

22. MNXR76953 (HDAD)
   9,10-disecoandrosta-1(10),2-dien-4-oate + H2O → (2Z,4Z)-2-Hydroxyhexa-2,4-dienoic acid + 3-[(3aS,4S,7aS)-7a-Methyl-1,5-dioxo-octahydro-1H-inden-4-yl]propanoic acid  (cytosol)

23. R09960 (HSAE)
   H2O + (2Z,4Z)-2-Hydroxyhexa-2,4-dienoic acid → 4-Hydroxy-2-oxohexanoic acid + H+  (cytosol)

24. MNXR22341 (FADD3)
   ATP + CoA + 3 H+ + 3-[(3aS,4S,7aS)-7a-Methyl-1,5-dioxo-octahydro-1H-inden-4-yl]propanoic acid → AMP + 3-[(3aS,4S,7aS)-7a-Methyl-1,5-dioxo-octahydro-1H-inden-4-yl]propanoyl-CoA; + Diphosphate  (cytosol)
   Genes: k141_37_61

25. HIPB
   H+ + 3-[(3aS,4S,7aS)-7a-Methyl-1,5-dioxo-octahydro-1H-inden-4-yl]propanoyl-CoA; + NADH → 5-hydroxy-3-[(3aS,4S,5R,7aS)-7a-methyl-1,5-dioxo-octahydro-1H-inden-4-yl]propanoyl-CoA + NAD+  (cytosol)

26. MNXR87739 (FADE30)
   5-hydroxy-3-[(3aS,4S,5R,7aS)-7a-methyl-1,5-dioxo-octahydro-1H-inden-4-yl]propanoyl-CoA + FAD → FADH2 + (2E)-3-[(3aS,4S,5R,7aS)-5-hydroxy-7a-methyl-1-oxo-octahydro-1H-inden-4-yl]prop-2-enoyl-CoA  (cytosol)

27. MNXR84970 (ECHA20)
   H2O + (2E)-3-[(3aS,4S,5R,7aS)-5-hydroxy-7a-methyl-1-oxo-octahydro-1H-inden-4-yl]prop-2-enoyl-CoA → 3-[(3aS,4S,5R,7aS)-5-hydroxy-7a-methyl-1-oxo-octahydro-1H-inden-4-yl]-3-hydroxypropanoyl-CoA  (cytosol)

28. MNXR22345 (CHCD)
   3-[(3aS,4S,5R,7aS)-5-hydroxy-7a-methyl-1-oxo-octahydro-1H-inden-4-yl]-3-hydroxypropanoyl-CoA + NAD+ → H+ + 3-[(3aS,4S,5R,7aS)-5-hydroxy-7a-methyl-1-oxo-octahydro-1H-inden-4-yl]-3-oxopropanoyl-CoA + NADH  (cytosol)

29. HIAA
   H2O + 3-[(3aS,4S,5R,7aS)-5-hydroxy-7a-methyl-1-oxo-octahydro-1H-inden-4-yl]-3-oxopropanoyl-CoA → Acetyl-CoA + 3-[(3aS,4S,5R,7aS)-5-hydroxy-7a-methyl-1-oxo-octahydro-1H-indene-4-carboxylate  (cytosol)